A KEGG organism pathway
Organism: Streptomyces malaysiensis subsp. malaysiensis DSM 4137 (Prokaryotes > Bacteria > Actinomycetota > Streptomyces)
The steps and any description are KEGG's general ones. This genome's genes are matched to them by orthology.

Genes:
SMALA_2444: RNA polymerase sigma factor [K03086]
SMALA_5734: RNA polymerase sigma factor [K03086]
SMALA_5575: RNA polymerase sigma factor WhiG [K02405]

This pathway is Flagellar assembly - Streptomyces malaysiensis subsp. malaysiensis DSM 4137.
KEGG pathway smal02040
Class: Cellular Processes > Cell motility
